AGORA2 Salmonella enterica subsp enterica serovar Agona str 70 E 05: Methionine and cysteine metabolism
Organism: Salmonella enterica subsp enterica serovar Agona str 70 E 05
29 reactions and 37 genes.

1. Methyltransferase, EC 2.1.1.-
   5 Methyltetrahydropteroyltri L glutamate + S-Adenosyl-L-homocysteine + H+ ⇌ S-Adenosyl-L-methionine + Tetrahydropteroyltri L glutamate  (cytosol)
   Genes: SA70_RS23235 or WP_000154181.1

2. S-adenosyl-L-methionine:S-adenosyl-L-methionine 3-amino-3-carboxypropyltransferase
   3 S-Adenosyl-L-methionine ⇌ 3 5-Methylthioadenosine + 4 H+ + Nicotianamine  (cytosol)
   Genes: SA70_RS08745 or WP_001537831.1

3. Adenosylhomocysteinase, EC 3.3.1.1
   S-Adenosyl-L-homocysteine + H2O ⇌ Adenosine + L-homocysteine  (cytosol)
   Genes: WP_001007164.1

4. Cystathionine Beta-Synthase, EC 4.2.1.22
   L-homocysteine + L-serine → L-cystathionine + H2O  (cytosol)
   Genes: 1265672.3.1800_5.peg or 1265672.3.1811_5.peg

5. cystathionine b-lyase, EC 4.4.1.8
   L-cystathionine + H2O → L-homocysteine + Ammonium + Pyruvate  (cytosol)
   Genes: WP_000130270.1 or SA70_RS04700

6. Methionine Synthase, EC 2.1.1.13
   5-Methyltetrahydrofolate + L-homocysteine → H+ + L-methionine + 5,6,7,8-Tetrahydrofolate  (cytosol)
   Genes: 1265672.3.2727.peg

7. Methionine Adenosyltransferase, EC 2.5.1.6
   ATP + H2O + L-methionine → S-Adenosyl-L-methionine + phosphate + Diphosphate  (cytosol)
   Genes: SA70_RS04305

8. methionine g lyase, EC 4.4.1.11
   H2O + L-methionine → 2-Oxobutanoate + Methanethiol + Ammonium  (cytosol)
   Genes: SA70_RS10560

9. O-succinylhomoserine lyase (elimination), reversible, EC 4.2.99.9
   H2O + O-Succinyl-L-homoserine ⇌ 2-Oxobutanoate + H+ + Ammonium + Succinate  (cytosol)
   Genes: SA70_RS18175 or WP_000197213.1

10. O-succinylhomoserine lyase reversible, EC 4.2.99.9
   L-cysteine + O-Succinyl-L-homoserine ⇌ L-cystathionine + H+ + Succinate  (cytosol)
   Genes: SA70_RS18175 or WP_000197213.1

11. L-methionine methanethiol-lyase
   L-methionine ⇌ 2-Aminobut-2-enoate + Methanethiol  (cytosol)
   Genes: SA70_RS10560

12. L-methionine-S-oxide reductase, reversible, EC 1.8.4.13, 1.8.4.14
   L-Methionine Sulfoxide + Reduced thioredoxin ⇌ H2O + L-methionine + Oxidized thioredoxin  (cytosol)
   Genes: SA70_RS21985

13. cysteine synthase (Thiosulfate), EC 2.5.1.47
   O-Acetyl-L-serine + Reduced thioredoxin + thiosulfate(2-) ⇌ Acetate + L-cysteine + H+ + Sulfite + Oxidized thioredoxin  (cytosol)
   Genes: SA70_RS08745 or WP_001537831.1

14. Cysteine Desulfhydrase, EC 4.4.1.1
   L-cysteine + H2O → Hydrogen sulfide + Ammonium + Pyruvate  (cytosol)
   Genes: WP_000130270.1 or SA70_RS04700

15. cysteine synthase, EC 2.5.1.47
   O-Acetyl-L-serine + Hydrogen sulfide → Acetate + L-cysteine + H+  (cytosol)
   Genes: 1265672.3.1800_5.peg or 1265672.3.1811_5.peg

16. Cysteine Transaminase, EC 2.6.1.1, 2.6.1.3
   2-Oxoglutarate + L-cysteine ⇌ L-glutamate + 3-mercaptopyruvate  (cytosol)
   Genes: WP_000612080.1

17. 2-keto-4-methylthiobutyrate transamination, EC 2.6.1.5, 2.6.1.57
   2-keto-4-methylthiobutyrate + L-glutamate → 2-Oxoglutarate + L-methionine  (cytosol)
   Genes: SA70_RS02505

18. 3-Mercaptopyruvate:Cyanide Sulfurtransferase, EC 2.8.1.2
   3-mercaptopyruvate + Sulfite → Pyruvate + thiosulfate(2-)  (cytosol)
   Genes: SA70_RS18455 or WP_000090724.1

19. 3-sulfolactate bisulfite-lyase
   3-Sulfolactate ⇌ H+ + Pyruvate + Sulfite  (cytosol)
   Genes: WP_001237787.1 or SA70_RS05755

20. 3-Mercaptolactate:NAD+ Oxidoreductase, EC 1.1.1.27
   3-Mercaptolactate + NAD+ ⇌ H+ + 3-mercaptopyruvate + NADH  (cytosol)
   Genes: SA70_RS06890

21. 3-Mercaptopyruvate Sulfurtransferase, EC 2.8.1.2
   hydrogen cyanide + 3-mercaptopyruvate → H+ + Pyruvate + thiocyanate  (cytosol)
   Genes: SA70_RS18455 or WP_000090724.1

22. O-Acetyl-L-homoserine succinate-lyase (adding cysteine), EC 2.5.1.48
   O-Acetyl-L-homoserine + L-cysteine → Acetate + L-cystathionine + H+  (cytosol)
   Genes: 1265672.3.3746.peg

23. 5 methyltetrahydropteroyltriglutamate homocysteine S methyltransferase, EC 2.1.1.14
   5 Methyltetrahydropteroyltri L glutamate + L-homocysteine → L-methionine + Tetrahydropteroyltri L glutamate  (cytosol)
   Genes: 1265672.3.4747_18.peg

24. S-adenosylhomocysteine nucleosidase reversible, EC 3.2.2.9
   S-Adenosyl-L-homocysteine + H2O ⇌ Adenine + S-Ribosyl-L-homocysteine  (cytosol)
   Genes: SA70_RS21360 and SA70_RS21360

25. S-ribosylhomocysteine cleavage enzyme, EC 4.4.1.21
   S-Ribosyl-L-homocysteine → 4,5-dihydroxy-2,3-pentanedione + L-homocysteine  (cytosol)
   Genes: SA70_RS00020 or WP_001130195.1

26. homoserine O-succinyltransferase, EC 2.3.1.46
   L-homoserine + Succinyl-CoA → CoA + O-Succinyl-L-homoserine  (cytosol)
   Genes: 1265672.3.2734.peg

27. RE3009C
   Phosphoadenosine phosphosulfate + Reduced thioredoxin → 2 H+ + adenosine 3,5-bismonophosphate(4-) + Sulfite + Oxidized thioredoxin  (cytosol)
   Genes: (SA70_RS03540 and unknown gene) or WP_006898706.1

28. Serine acetyltransferase (EC 2.3.1.30)
   Acetyl-CoA + L-serine → O-Acetyl-L-serine + CoA  (cytosol)
   Genes: 1265672.3.1410_1.peg or 1265672.3.2715_1.peg

29. L-Serine Ammonia-Lyase Ec:4.3.1.17
   L-serine → Ammonium + Pyruvate  (cytosol)
   Genes: WP_000622082.1 or ((SA70_RS08450 or SA70_RS03705 or SA70_RS12490 or SA70_RS17120) and (SA70_RS17120 or SA70_RS12490 or SA70_RS03705 or SA70_RS08450))

Genes: SA70_RS23235, WP_000154181.1, WP_001007164.1, SA70_RS21360, SA70_RS08745, WP_001537831.1, WP_000130270.1, SA70_RS04700, 1265672.3.1800_5.peg, 1265672.3.1811_5.peg, WP_000612080.1, SA70_RS18455, WP_000090724.1, 1265672.3.2734.peg, SA70_RS06890, SA70_RS04305, 1265672.3.3746.peg, SA70_RS10560, 1265672.3.2727.peg, SA70_RS21985, 1265672.3.4747_18.peg, SA70_RS03540, WP_006898706.1, SA70_RS00020, WP_001130195.1, 1265672.3.1410_1.peg, 1265672.3.2715_1.peg, SA70_RS18175, WP_000197213.1, WP_001237787.1, SA70_RS05755, SA70_RS02505, WP_000622082.1, SA70_RS08450, SA70_RS03705, SA70_RS12490, SA70_RS17120